16bestgem Ectocarpus sp7: 1D-myo-inositol hexakisphosphate biosynthesis III (Spirodela polyrrhiza)
Organism: Ectocarpus
3 reactions and 6 genes.

- D-myo-inositol (3,4,5,6)-tetrakisphosphate + ATP ⇌ H+ + D-myo-inositol 1,3,4,5,6-pentakisphosphate + ADP in the cytosol. ATP:1D-myo-inositol-3,4,5,6-tetrakisphosphate 1-phosphotransferase, encoded by Ec_05_003010_1 and Ec_05_003010_2.
- ATP + D-myo-inositol 1,3,4,5,6-pentakisphosphate → ADP + phytate + H+ in the cytosol. ATP:1D-myo-inositol 1,3,4,5,6-pentakisphosphate 2-phosphotransferase, encoded by (Ec_24_001630_1) or (Ec_18_000620_1).
- D-glucopyranose 6-phosphate → 1D-myo-inositol 3-monophosphate in the cytosol. 1D-myo-inositol-3-phosphate lyase (isomerizing), encoded by (Ec_26_005440_1) or (Ec_06_001090_1).